Vitamin B6 metabolism in Methylobacterium populi (strain ATCC BAA-705 / NCIMB 13946 / BJ001)
Subsystem of Path2Models BMID000000140864, a genome-scale metabolic model of Methylobacterium populi (strain ATCC BAA-705 / NCIMB 13946 / BJ001). It holds 24 reactions and 22 genes.
The model assigns no subsystems; reactions are grouped by the KEGG pathway of their KEGG reaction, so a group may be only a fragment of its pathway. Arrows are two-way because the pipeline did not curate directions.

reaction | equation | compartment | EC | gene rule | PMID
Pyridoxamine-5'-phosphate:oxygen oxidoreductase (deaminating) | H2O + pyridoxamine 5'-phosphate(1-) + dioxygen ⇌ NH4(+) + pyridoxal 5'-phosphate + hydrogen peroxide | intracellular | 1.4.3.5 | pdxH or MetaCyc_GHMI_366_MONOMER or MetaCyc_GHMI_1208_MONOMER or MetaCyc_GHMI_4247_MONOMER or MetaCyc_GHMI_4841_MONOMER or MetaCyc_GHMI_5072_MONOMER or MetaCyc_GHMI_5149_MONOMER or MetaCyc_GHMI_4879_MONOMER | -
Pyridoxamine:oxygen oxidoreductase (deaminating) | H2O + dioxygen + pyridoxaminium(1+) ⇌ NH4(+) + hydrogen peroxide + pyridoxal | intracellular | 1.4.3.5 | pdxH | -
2-(Acetamidomethylene)succinate amidohydrolase (deaminating, decarboxylating) | H(+) + 2-(acetamidomethylidene)succinate(2-) + 2 H2O ⇌ CO(2) + NH4(+) + 4-oxobutanoate + acetate | intracellular | 3.5.1.29 | - | -
3-Hydroxy-2-methylpyridine-4,5-dicarboxylate 4-carboxy-lyase | H(+) + 5-hydroxy-6-methylpyridine-3,4-dicarboxylate ⇌ CO(2) + 5-hydroxy-6-methylpyridine-3-carboxylate | intracellular | 4.1.1.51 | - | -
3-hydroxy-2-methylpyridine-5-carboxylate,NADPH:oxygen oxidoreductase (decyclizing) | 5-hydroxy-6-methylpyridine-3-carboxylate + dioxygen + NADPH ⇌ 2-(acetamidomethylidene)succinate(2-) + NADP(+) | intracellular | 1.14.12.4 | - | -
Pyridoxine:NADP+ 4-oxidoreductase | H(+) + pyridoxal + NADPH ⇌ pyridoxine + NADP(+) | intracellular | 1.1.1.65 | pdxH | -
ATP:pyridoxine 5'-phosphotransferase | H(+) + pyridoxine 5'-phosphate(2-) + ADP ⇌ ATP + pyridoxine | intracellular | 2.7.1.-, 2.7.1.35 | pdxY | -
Pyridoxine:oxygen oxidoreductase (deaminating) | dioxygen + pyridoxine ⇌ hydrogen peroxide + pyridoxal | intracellular | 1.1.3.12, 1.4.3.5 | pdxH or MetaCyc_GHMI_1286_MONOMER | -
ATP:pyridoxal 5'-phosphotransferase | H(+) + pyridoxal 5'-phosphate + ADP ⇌ ATP + pyridoxal | intracellular | 2.7.1.35 | pdxY | -
pyridoxal-5'-phosphate phosphohydrolase | pyridoxal + phosphate ⇌ pyridoxal 5'-phosphate + H2O | intracellular | 3.1.3.74 | pdxY | -
Pyridoxine 5-phosphate:oxygen oxidoreductase | dioxygen + pyridoxine 5'-phosphate(2-) ⇌ pyridoxal 5'-phosphate + hydrogen peroxide | intracellular | 1.4.3.5 | pdxH or MetaCyc_GHMI_366_MONOMER or MetaCyc_GHMI_1208_MONOMER or MetaCyc_GHMI_4879_MONOMER | -
Pyridoxamine:pyruvate aminotransferase | pyruvate + pyridoxaminium(1+) ⇌ pyridoxal + L-alanine zwitterion | intracellular | 2.6.1.30 | MetaCyc_GHMI_4782_MONOMER | -
Pyridoxal:NAD+ 4-oxidoreductase | H(+) + NADH(2-) + 4-pyridoxolactone ⇌ pyridoxal + NAD(+) | intracellular | 1.1.1.107 | MetaCyc_GHMI_533_MONOMER | -
NAD-dependent threonine 4-phosphate dehydrogenase | 2 H(+) + NADH(2-) + (2S)-2-amino-3-oxo-4-(phosphonatooxy)butanoate ⇌ 4-(phosphonooxy)-L-threonine + NAD(+) | intracellular | 1.1.1.262 | pdxA or MetaCyc_GHMI_3981_MONOMER | -
4-phospho-D-erythronate:NAD+ 2-oxidoreductase | H(+) + NADH(2-) + (R)-3-hydroxy-2-oxo-4-(phosphonatoooxy)butanoate ⇌ 4-O-phosphonato-D-erythronate(3-) + NAD(+) | intracellular | 1.1.1.290 | MetaCyc_GHMI_651_MONOMER | -
D-erythrose 4-phosphate:NAD+ oxidoreductase | H2O + D-erythrose 4-phosphate(2-) + NAD(+) ⇌ 2 H(+) + NADH(2-) + 4-O-phosphonato-D-erythronate(3-) | intracellular | 1.2.1.72 | MetaCyc_GHMI_2369_MONOMER | -
O-Phospho-4-hydroxy-L-threonine phospho-lyase (adding water) | H2O + 4-(phosphonooxy)-L-threonine ⇌ 4-hydroxy-L-threonine + phosphate | intracellular | 4.2.3.1 | thrC | -
O-Phospho-4-hydroxy-L-threonine:2-oxoglutarate aminotransferase | 2-oxoglutarate + 4-(phosphonooxy)-L-threonine ⇌ (R)-3-hydroxy-2-oxo-4-(phosphonatoooxy)butanoate + L-glutamate | intracellular | 2.6.1.52 | MPOP_RS03185 or MetaCyc_GHMI_650_MONOMER | -
pyridoxine-5'-phosphate phosphohydrolase | H2O + pyridoxine 5'-phosphate(2-) ⇌ pyridoxine + phosphate | intracellular | 3.1.3.74 | pdxY | -
R07406 | 2 H(+) + (2S)-2-amino-3-oxo-4-(phosphonatooxy)butanoate ⇌ 3-ammonio-2-oxopropyl phosphate(1-) + CO(2) | intracellular | 1.1.1.262 | - | -
pyridoxine 5'-phosphate synthase | H(+) + 2 H2O + pyridoxine 5'-phosphate(2-) + phosphate ⇌ 3-ammonio-2-oxopropyl phosphate(1-) + 1-deoxy-D-xylulose 5-phosphate(2-) | intracellular | 2.6.99.2 | MPOP_RS11135 or MetaCyc_GHMI_2275_MONOMER | -
ATP:pyridoxal 5'-phosphotransferase | H(+) + pyridoxamine 5'-phosphate(1-) + ADP ⇌ ATP + pyridoxaminium(1+) | intracellular | 2.7.1.35 | pdxY or MetaCyc_GHMI_2844_MONOMER | -
pyridoxamine-5'-phosphate phosphohydrolase | H2O + pyridoxamine 5'-phosphate(1-) ⇌ pyridoxaminium(1+) + phosphate | intracellular | 3.1.3.74 | pdxY | -
4-Pyridoxolactone lactonohydrolase | H(+) + 4-pyridoxate ⇌ 4-pyridoxolactone + H2O | intracellular | 3.1.1.27 | - | -

Genes: pdxH, MetaCyc_GHMI_366_MONOMER, MetaCyc_GHMI_1208_MONOMER, MetaCyc_GHMI_4247_MONOMER, MetaCyc_GHMI_4841_MONOMER, MetaCyc_GHMI_5072_MONOMER, MetaCyc_GHMI_5149_MONOMER, MetaCyc_GHMI_4879_MONOMER, pdxY, MetaCyc_GHMI_2844_MONOMER, thrC, pdxA, MetaCyc_GHMI_3981_MONOMER, MPOP_RS03185, MetaCyc_GHMI_650_MONOMER, MetaCyc_GHMI_1286_MONOMER, MPOP_RS11135, MetaCyc_GHMI_2275_MONOMER, MetaCyc_GHMI_4782_MONOMER, MetaCyc_GHMI_533_MONOMER, MetaCyc_GHMI_651_MONOMER, MetaCyc_GHMI_2369_MONOMER